One subsystem of Legionella pneumophila subsp. pneumophila str. Philadelphia 1 (ModelSEED/ProjectNotebooks), a genome-scale metabolic model of Legionella pneumophila subsp. pneumophila str. Philadelphia 1: 6 reactions and 4 genes.
The model file names no subsystems; reactions are grouped by the subsystem or pathway that their identifiers have in BiGG, VMH, KEGG or MetaCyc, so a group may be only a fragment of its pathway.

- H2O + Bactoprenyl diphosphate -> Undecaprenylphosphate + Phosphate + H+ in the cytosol. Undecaprenyl-diphosphate phosphohydrolase (EC 3.6.1.27), encoded by INITIAL.
- Undecaprenylphosphate + UDP-N-acetylmuramoyl-L-alanyl-D-glutamyl-6-carboxy-L-lysyl-D-alanyl- D-alanine <-> UMP + Undecaprenyl-diphospho-N-acetylmuramoyl-L-alanyl-D-glutamyl-meso-2-6-diaminopimeloyl-D-alanyl-D-alanine in the cytosol. UDPMurAc(oyl-L-Ala-D-gamma-Glu-L-Lys-D-Ala-D-Ala):undecaprenyl- (EC 2.7.8.13), encoded by peg_2567.
- Undecaprenylphosphate + UDPMurAc(oyl-L-Ala-D-gamma-Glu-L-Lys-D-Ala-D-Ala) <-> UMP + MurAc(oyl-L-Ala-D-gamma-Glu-L-Lys-D-Ala-D-Ala)-diphospho- undecaprenol in the cytosol. UDPMurAc(oyl-L-Ala-D-gamma-Glu-L-Lys-D-Ala-D-Ala):undecaprenyl- (EC 2.7.8.13), encoded by peg_2567.
- MurAc(oyl-L-Ala-D-gamma-Glu-L-Lys-D-Ala-D-Ala)-diphospho- undecaprenol + UDP-N-acetylglucosamine <-> Undecaprenyl-diphospho-N-acetylmuramoyl-(N-acetylglucosamine)-L-alanyl-gamma-D-glutamyl-L-lysyl-D-alanyl-D-alanine + UDP in the cytosol. UDP-N-acetylglucosamine-N-acetylmuramyl-(pentapeptide)pyrophosphoryl-undecaprenol N-acetylglucosamine transferase (EC 2.4.1.227), encoded by peg_1548.
- NH3 + Undecaprenyl-diphospho-N-acetylmuramoyl-(N-acetylglucosamine)-L-alanyl-gamma-D-glutamyl-L-lysyl-D-alanyl-D-alanine + ATP -> ADP + Undecaprenyl-diphospho-N-acetylmuramoyl-(N-acetylglucosamine)-L-alanyl-D-isoglutaminyl-L-lysyl-D-alanyl-D-alanine + Phosphate + H+ in the cytosol. Undecaprenyl-diphospho-N-acetylmuramoyl-(N-acetylglucosamine)- (EC 6.3.5.-), encoded by peg_145.
- Undecaprenyl-diphospho-N-acetylmuramoyl-L-alanyl-D-glutamyl-meso-2-6-diaminopimeloyl-D-alanyl-D-alanine + UDP-N-acetylglucosamine <-> Undecaprenyl-diphospho-N-acetylmuramoyl--N-acetylglucosamine-L-ala-D-glu-meso-2-6-diaminopimeloyl-D-ala-D-ala + UDP in the cytosol. UDP-N-acetylglucosamine-N-acetylmuramyl-(pentapeptide)pyrophosphoryl-undecaprenol N-acetylglucosamine transferase (EC 2.4.1.227), encoded by peg_1548.

Genes: peg_1548, peg_145, INITIAL, peg_2567

Subsystem: Peptidoglycan biosynthesis